Peptide metabolism in Listeria monocytogenes serotype 7
Subsystem of Listeria_monocytogenes_serotype_7_SLCC_2482 (opencobra/cobratoolbox), a genome-scale metabolic model of Listeria monocytogenes serotype 7. It holds 18 reactions and 2 genes.

1. Hydrolysis of L-alanyl-L-aspartate
   H2O + L-alanyl-L-aspartate ⇌ L-aspartate(1-) + L-alanine  (cytosol)
   Genes: 863767.5.peg.1411 or 863767.5.peg.1776

2. Hydrolysis of L-alanyl-L-glutamine
   H2O + L-alanyl-L-glutamine ⇌ L-glutamine + L-alanine  (cytosol)
   Genes: 863767.5.peg.1411 or 863767.5.peg.1776

3. Hydrolysis of L-alanyl-L-glutamate
   H2O + L-alanyl-L-glutamate ⇌ L-glutamate(1-) + L-alanine  (cytosol)
   Genes: 863767.5.peg.1411 or 863767.5.peg.1776

4. Hydrolysis of L-alanylglycine
   H2O + L-alanylglycine ⇌ L-alanine + Glycine  (cytosol)
   Genes: 863767.5.peg.1411 or 863767.5.peg.1776

5. Hydrolysis of L-alanyl-L-histidine
   H2O + L-alanyl-L-histidine ⇌ L-alanine + L-histidine  (cytosol)
   Genes: 863767.5.peg.1411 or 863767.5.peg.1776

6. Hydrolysis of L-alanyl-L-leucine
   H2O + L-alanyl-L-leucine ⇌ L-alanine + L-leucine  (cytosol)
   Genes: 863767.5.peg.1411 or 863767.5.peg.1776

7. Hydrolysis of L-alanyl-L-threonine
   H2O + L-alanyl-L-threonine ⇌ L-alanine + L-threonine  (cytosol)
   Genes: 863767.5.peg.1411 or 863767.5.peg.1776

8. Hydrolysis of L-methionyl-L-alanine
   H2O + L-methionyl-L-alanine ⇌ L-alanine + L-methionine  (cytosol)
   Genes: 863767.5.peg.1411 or 863767.5.peg.1776

9. Hydrolysis of Glycyl-L-methionine
   H2O + Glycyl-L-methionine ⇌ Glycine + L-methionine  (cytosol)
   Genes: 863767.5.peg.1411 or 863767.5.peg.1776

10. Hydrolysis of Glycyl-L-asparagine
   H2O + Glycyl-L-asparagine ⇌ Glycine + L-asparagine  (cytosol)
   Genes: 863767.5.peg.1411 or 863767.5.peg.1776

11. Hydrolysis of Glycyl-L-aspartate
   H2O + Glycyl-L-aspartate ⇌ L-aspartate(1-) + Glycine  (cytosol)
   Genes: 863767.5.peg.1411 or 863767.5.peg.1776

12. Hydrolysis of Glycyl-L-glutamine
   H2O + Glycyl-L-glutamine ⇌ L-glutamine + Glycine  (cytosol)
   Genes: 863767.5.peg.1411 or 863767.5.peg.1776

13. Hydrolysis of Glycyl-L-glutamate
   H2O + Glycyl-L-glutamate ⇌ L-glutamate(1-) + Glycine  (cytosol)
   Genes: 863767.5.peg.1411 or 863767.5.peg.1776

14. hydrolysis of Glycylleucine in the small intestine for cellular uptake, EC 3.4.11.2
   H2O + Glycylleucine ⇌ Glycine + L-leucine  (cytosol)
   Genes: 863767.5.peg.1411 or 863767.5.peg.1776

15. hydrolysis of glycylphenylalanine, EC 3.4.11.2, 3.4.13
   H2O + Glycylphenylalanine ⇌ Glycine + L-phenylalanine  (cytosol)
   Genes: 863767.5.peg.1411 or 863767.5.peg.1776

16. hydrolysis of Prolylglycine in the small intestine for cellular uptake, EC 3.4.13.18
   H2O + Glycylproline ⇌ Glycine + L-proline  (cytosol)
   Genes: 863767.5.peg.1411 or 863767.5.peg.1776

17. Hydrolysis of Glycyl-L-tyrosine
   H2O + Glycyl-L-tyrosine ⇌ Glycine + L-tyrosine  (cytosol)
   Genes: 863767.5.peg.1411 or 863767.5.peg.1776

18. Gly-Cys aminopeptidase
   H2O + Gly-Cys → Glycine + L-cysteine  (cytosol)
   Genes: 863767.5.peg.1411 or 863767.5.peg.1776

Genes: 863767.5.peg.1411, 863767.5.peg.1776